Microbial metabolism in diverse environments - Chlamydia trachomatis C/TW-3
KEGG pathway ctct01120
Organism: Chlamydia trachomatis C/TW-3 (Prokaryotes > Bacteria > Chlamydiota > Chlamydia)
Derived from the reference map by orthology, which does not show that the pathway is active here.
Class: Pathway map

Pentose phosphate pathway (Pentose phosphate cycle) (module M00004, complete in this genome)
Step 1: beta-D-Glucose 6-phosphate <=> D-Glucono-1,5-lactone 6-phosphate. beta-D-Glucose 6-phosphate + NADP+ <=> D-Glucono-1,5-lactone 6-phosphate + NADPH + H+ (R02736, EC 1.1.1.363, 1.1.1.49). Catalysed by glucose-6-phosphate 1-dehydrogenase: CTW3_01000. Alternatively: beta-D-Glucose 6-phosphate + NAD+ <=> D-Glucono-1,5-lactone 6-phosphate + NADH + H+ (R10907, EC 1.1.1.363). Catalysed by glucose-6-phosphate 1-dehydrogenase: CTW3_01000.
Step 2: D-Glucono-1,5-lactone 6-phosphate <=> 6-Phospho-D-gluconate. D-Glucono-1,5-lactone 6-phosphate + H2O <=> 6-Phospho-D-gluconate (R02035, EC 3.1.1.31). Catalysed by 6-phosphogluconolactonase: CTW3_01005.
Step 3: 6-Phospho-D-gluconate <=> D-Ribulose 5-phosphate. 6-Phospho-D-gluconate + NADP+ <=> D-Ribulose 5-phosphate + CO2 + NADPH + H+ (R01528, EC 1.1.1.44). Catalysed by 6-phosphogluconate dehydrogenase: CTW3_00345. Alternatively: 6-Phospho-D-gluconate + NAD+ <=> D-Ribulose 5-phosphate + CO2 + NADH + H+ (R10221, EC 1.1.1.343). Catalysed by 6-phosphogluconate dehydrogenase: CTW3_00345.
Step 4: D-Ribulose 5-phosphate <=> D-Xylulose 5-phosphate (R01529, EC 5.1.3.1). Catalysed by ribulose-phosphate 3-epimerase: CTW3_00645.
Step 5: From the product of step 3: D-Ribulose 5-phosphate <=> D-Ribose 5-phosphate. D-Ribose 5-phosphate <=> D-Ribulose 5-phosphate (R01056, EC 5.3.1.6). Catalysed by ribose 5-phosphate isomerase A: CTW3_01150.
Step 6: D-Ribose 5-phosphate + D-Xylulose 5-phosphate <=> Sedoheptulose 7-phosphate + D-Glyceraldehyde 3-phosphate. Sedoheptulose 7-phosphate + D-Glyceraldehyde 3-phosphate <=> D-Ribose 5-phosphate + D-Xylulose 5-phosphate (R01641, EC 2.2.1.1). Catalysed by transketolase: CTW3_04210.
Step 7: Sedoheptulose 7-phosphate + D-Glyceraldehyde 3-phosphate <=> D-Erythrose 4-phosphate + D-Fructose 6-phosphate (R08575, EC 2.2.1.2). Catalysed by transaldolase: CTW3_01685.
Step 8: D-Erythrose 4-phosphate + D-Xylulose 5-phosphate <=> D-Fructose 6-phosphate + D-Glyceraldehyde 3-phosphate. D-Fructose 6-phosphate + D-Glyceraldehyde 3-phosphate <=> D-Erythrose 4-phosphate + D-Xylulose 5-phosphate (R01067, EC 2.2.1.1). Catalysed by transketolase: CTW3_04210.
Step 9: D-Fructose 6-phosphate <=> alpha-D-Glucose 6-phosphate. alpha-D-Glucose 6-phosphate <=> D-Fructose 6-phosphate (R13199, EC 5.3.1.9). Catalysed by glucose-6-phosphate isomerase: pgi (CTW3_02060).
Step 10: alpha-D-Glucose 6-phosphate <=> beta-D-Glucose 6-phosphate (R02739, EC 5.3.1.9). Catalysed by glucose-6-phosphate isomerase: pgi.

Reductive pentose phosphate cycle (Calvin cycle) (module M00165, partly present)
Step 1: CO2 + D-Ribulose 1,5-bisphosphate <=> 3-Phospho-D-glycerate. Reaction R00024. No gene is listed for this step.
Step 2: 3-Phospho-D-glycerate <=> 3-Phospho-D-glyceroyl phosphate. ATP + 3-Phospho-D-glycerate <=> ADP + 3-Phospho-D-glyceroyl phosphate (R01512, EC 2.7.2.3). Catalysed by phosphoglycerate kinase: pgk (CTW3_03870).
Step 3: 3-Phospho-D-glyceroyl phosphate <=> D-Glyceraldehyde 3-phosphate. D-Glyceraldehyde 3-phosphate + Orthophosphate + NAD+ <=> 3-Phospho-D-glyceroyl phosphate + NADH + H+ (R01061, EC 1.2.1.12). Catalysed by glyceraldehyde 3-phosphate dehydrogenase (phosphorylating): CTW3_02820.
Step 4: D-Glyceraldehyde 3-phosphate <=> Glycerone phosphate (R01015, EC 5.3.1.1). Catalysed by triosephosphate isomerase (TIM): CTW3_01785.
Step 5: D-Glyceraldehyde 3-phosphate + Glycerone phosphate <=> D-Fructose 1,6-bisphosphate. D-Fructose 1,6-bisphosphate <=> Glycerone phosphate + D-Glyceraldehyde 3-phosphate (R01068, EC 4.1.2.13). Catalysed by fructose-bisphosphate aldolase, class I: CTW3_01160.
Step 6: D-Fructose 1,6-bisphosphate <=> D-Fructose 6-phosphate. Reaction R00762. No gene is listed for this step.
Step 7: D-Fructose 6-phosphate + D-Glyceraldehyde 3-phosphate <=> D-Erythrose 4-phosphate + D-Xylulose 5-phosphate. Reaction R01067 (CTW3_04210), as in step 8 of module M00004.
Step 8: D-Erythrose 4-phosphate + Glycerone phosphate <=> Sedoheptulose 1,7-bisphosphate. Sedoheptulose 1,7-bisphosphate <=> Glycerone phosphate + D-Erythrose 4-phosphate (R01829, EC 4.1.2.13). Catalysed by fructose-bisphosphate aldolase, class I: CTW3_01160.
Step 9: From the product of step 7: D-Erythrose 4-phosphate + D-Fructose 6-phosphate <=> Sedoheptulose 7-phosphate + D-Glyceraldehyde 3-phosphate. Reaction R08575 (CTW3_01685), as in step 7 of module M00004.
Step 10: From the product of step 8: Sedoheptulose 1,7-bisphosphate <=> Sedoheptulose 7-phosphate. Reaction R01845. No gene is listed for this step.
Step 11: Sedoheptulose 7-phosphate + D-Glyceraldehyde 3-phosphate <=> D-Ribose 5-phosphate + D-Xylulose 5-phosphate. Reaction R01641 (CTW3_04210), as in step 6 of module M00004.
Step 12: D-Ribose 5-phosphate <=> D-Ribulose 5-phosphate. Reaction R01056 (CTW3_01150), as in step 5 of module M00004.
Step 13: From the product of step 11: D-Xylulose 5-phosphate <=> D-Ribulose 5-phosphate. Reaction R01529 (CTW3_00645), as in step 4 of module M00004.
Step 14: D-Ribulose 5-phosphate <=> D-Ribulose 1,5-bisphosphate. Reaction R01523. No gene is listed for this step.

Further reactions
Acetyl-CoA <=> Malonyl-CoA. ATP + Acetyl-CoA + HCO3- <=> ADP + Orthophosphate + Malonyl-CoA (R00742, EC 6.4.1.2). Catalysed by acetyl-CoA carboxylase, biotin carboxylase subunit: CTW3_00660; acetyl-CoA carboxylase carboxyl transferase subunit alpha: CTW3_01435; acetyl-CoA carboxylase carboxyl transferase subunit beta: CTW3_01585; acetyl-CoA carboxylase biotin carboxyl carrier protein: CTW3_00655.
Succinate <=> Fumarate. Quinone + Succinate <=> Hydroquinone + Fumarate (R02164, EC 1.3.5.1). Catalysed by succinate dehydrogenase flavoprotein subunit: CTW3_03265; succinate dehydrogenase iron-sulfur subunit: sdhB (CTW3_03260).
Fumarate <=> (S)-Malate. (S)-Malate <=> Fumarate + H2O (R01082, EC 4.2.1.2). Catalysed by fumarate hydratase, class II: fumC (CTW3_04815).
Oxaloacetate <=> (S)-Malate. (S)-Malate + NAD+ <=> Oxaloacetate + NADH + H+ (R00342, EC 1.1.1.37). Catalysed by malate dehydrogenase: CTW3_02055.
Succinate <=> Succinyl-CoA. ATP + Succinate + CoA <=> ADP + Orthophosphate + Succinyl-CoA (R00405, EC 6.2.1.5). Catalysed by succinyl-CoA synthetase alpha subunit: CTW3_04620; succinyl-CoA synthetase beta subunit: sucC (CTW3_04615).
Glycine <=> L-Serine. 5,10-Methylenetetrahydrofolate + Glycine + H2O <=> Tetrahydrofolate + L-Serine (R00945, EC 2.1.2.1). Catalysed by glycine hydroxymethyltransferase: CTW3_02370.
2-Phospho-D-glycerate <=> Phosphoenolpyruvate. 2-Phospho-D-glycerate <=> Phosphoenolpyruvate + H2O (R00658, EC 4.2.1.11). Catalysed by enolase 1/2/3: CTW3_03240.
10-Formyltetrahydrofolate <=> 5,10-Methenyltetrahydrofolate. 5,10-Methenyltetrahydrofolate + H2O <=> 10-Formyltetrahydrofolate + H+ (R01655, EC 3.5.4.9). Catalysed by methylenetetrahydrofolate dehydrogenase (NADP+) / methenyltetrahydrofolate cyclohydrolase: CTW3_00425.
5,10-Methenyltetrahydrofolate <=> 5,10-Methylenetetrahydrofolate. 5,10-Methylenetetrahydrofolate + NADP+ <=> 5,10-Methenyltetrahydrofolate + NADPH (R01220, EC 1.5.1.5). Catalysed by methylenetetrahydrofolate dehydrogenase (NADP+) / methenyltetrahydrofolate cyclohydrolase: CTW3_00425.
(2R)-3-Sulfolactate <=> 3-Sulfopyruvate. (2R)-3-Sulfolactate + NAD+ <=> 3-Sulfopyruvate + NADH + H+ (R07136, EC 1.1.1.37). Catalysed by malate dehydrogenase: CTW3_02055.
L-Aspartate <=> 4-Phospho-L-aspartate. ATP + L-Aspartate <=> ADP + 4-Phospho-L-aspartate (R00480, EC 2.7.2.4). Catalysed by aspartate kinase: CTW3_01985.
4-Phospho-L-aspartate <=> L-Aspartate 4-semialdehyde. L-Aspartate 4-semialdehyde + Orthophosphate + NADP+ <=> 4-Phospho-L-aspartate + NADPH + H+ (R02291, EC 1.2.1.11). Catalysed by aspartate-semialdehyde dehydrogenase: CTW3_01990.
D-Fructose 6-phosphate <=> D-Fructose 1,6-bisphosphate. ATP + D-Fructose 6-phosphate <=> ADP + D-Fructose 1,6-bisphosphate (R00756, EC 2.7.1.11). Catalysed by 6-phosphofructokinase 1: CTW3_01100.
Sulfite <=> Hydrogen sulfide. Hydrogen sulfide + 3 NADP+ + 3 H2O <=> Sulfite + 3 NADPH + 3 H+ (R00858, EC 1.8.1.2). Catalysed by sulfite reductase (NADPH) flavoprotein alpha-component: CTW3_02390.
Pyruvate <=> Phosphoenolpyruvate. ATP + Pyruvate <=> ADP + Phosphoenolpyruvate (R00200, EC 2.7.1.40). Catalysed by pyruvate kinase: CTW3_01810.
Pyruvate <=> Acetyl-CoA. Pyruvate + CoA + NAD+ <=> Acetyl-CoA + CO2 + NADH + H+ (R00209, EC 1.2.1.104). Catalysed by pyruvate dehydrogenase E1 component subunit alpha: CTW3_01330; pyruvate dehydrogenase E1 component subunit beta: CTW3_01335; dihydrolipoyl dehydrogenase: CTW3_03085; pyruvate dehydrogenase E2 component (dihydrolipoyllysine-residue acetyltransferase): CTW3_01340.
Oxaloacetate <=> Phosphoenolpyruvate. GTP + Oxaloacetate <=> GDP + Phosphoenolpyruvate + CO2 (R00431, EC 4.1.1.32). Catalysed by phosphoenolpyruvate carboxykinase (GTP): CTW3_03965.
Oxaloacetate <=> Phosphoenolpyruvate. ITP + Oxaloacetate <=> IDP + Phosphoenolpyruvate + CO2 (R00726, EC 4.1.1.32). Catalysed by phosphoenolpyruvate carboxykinase (GTP): CTW3_03965.
2-Oxoglutarate <=> Succinyl-CoA. 2-Oxoglutarate + CoA + NAD+ <=> Succinyl-CoA + CO2 + NADH + H+ (R08549, EC 1.2.1.105). Catalysed by 2-oxoglutarate dehydrogenase E1 component: CTW3_00295; dihydrolipoyl dehydrogenase: CTW3_03085; 2-oxoglutarate dehydrogenase E2 component (dihydrolipoamide succinyltransferase): CTW3_00300, CTW3_02185.
L-Glutamate <=> L-Glutamyl-tRNA(Glu). tRNA(Glu) + L-Glutamate + ATP <=> L-Glutamyl-tRNA(Glu) + Diphosphate + AMP (R05578, EC 6.1.1.17). Catalysed by glutamyl-tRNA synthetase: CTW3_02450.
L-Glutamyl-tRNA(Glu) <=> (S)-4-Amino-5-oxopentanoate. L-Glutamyl-tRNA(Glu) + NADPH + H+ <=> (S)-4-Amino-5-oxopentanoate + tRNA(Glu) + NADP+ (R04109, EC 1.2.1.70). Catalysed by glutamyl-tRNA reductase: CTW3_03665.
(S)-4-Amino-5-oxopentanoate <=> 5-Aminolevulinate. 5-Aminolevulinate <=> (S)-4-Amino-5-oxopentanoate (R02272, EC 5.4.3.8). Catalysed by glutamate-1-semialdehyde 2,1-aminomutase: CTW3_01135.
5-Aminolevulinate <=> Porphobilinogen. 2 5-Aminolevulinate <=> Porphobilinogen + 2 H2O (R00036, EC 4.2.1.24). Catalysed by porphobilinogen synthase: CTW3_03495.
Porphobilinogen <=> Hydroxymethylbilane. 4 Porphobilinogen + H2O <=> Hydroxymethylbilane + 4 Ammonia (R00084, EC 2.5.1.61). Catalysed by hydroxymethylbilane synthase: CTW3_01615.
Hydroxymethylbilane <=> Uroporphyrinogen III. Hydroxymethylbilane <=> Uroporphyrinogen III + H2O (R03165, EC 4.2.1.75). Catalysed by uroporphyrinogen-III synthase: CTW3_02380.
D-Fructose 6-phosphate <=> D-Fructose 1,6-bisphosphate. Diphosphate + D-Fructose 6-phosphate <=> Orthophosphate + D-Fructose 1,6-bisphosphate (R00764, EC 2.7.1.90). Catalysed by diphosphate-dependent phosphofructokinase: CTW3_01110.
L-Serine <=> 5,10-Methylenetetrahydromethanopterin. L-Serine + 5,6,7,8-Tetrahydromethanopterin <=> 5,10-Methylenetetrahydromethanopterin + Glycine + H2O (R09099, EC 2.1.2.1). Catalysed by glycine hydroxymethyltransferase: CTW3_02370.
2-Phospho-D-glycerate <=> 3-Phospho-D-glycerate (R01518, EC 5.4.2.11). Catalysed by 2,3-bisphosphoglycerate-dependent phosphoglycerate mutase: CTW3_04025.
alpha-D-Glucose 6-phosphate <=> beta-D-Fructose 6-phosphate (R02740, EC 5.3.1.9). Catalysed by glucose-6-phosphate isomerase: pgi.
4-Hydroxybenzoate <=> Phenol. 4-Hydroxybenzoate <=> Phenol + CO2 (R01238, EC 4.1.1.61). Catalysed by flavin prenyltransferase: CTW3_01185; 4-hydroxybenzoate decarboxylase subunit C: CTW3_00455.
L-Aspartate 4-semialdehyde <=> (2S,4S)-4-Hydroxy-2,3,4,5-tetrahydrodipicolinate. L-Aspartate 4-semialdehyde + Pyruvate <=> (2S,4S)-4-Hydroxy-2,3,4,5-tetrahydrodipicolinate + H2O (R10147, EC 4.3.3.7). Catalysed by 4-hydroxy-tetrahydrodipicolinate synthase: CTW3_01980.
3'-Phosphoadenylyl sulfate <=> Adenylyl sulfate. 3'-Phosphoadenylyl sulfate + H2O <=> Adenylyl sulfate + Orthophosphate (R00508, EC 3.1.3.7). Catalysed by 3'(2'), 5'-bisphosphate nucleotidase: CTW3_04345.
D-Fructose 1-phosphate <=> Glycerone phosphate. D-Fructose 1-phosphate <=> Glycerone phosphate + D-Glyceraldehyde (R02568, EC 4.1.2.13). Catalysed by fructose-bisphosphate aldolase, class I: CTW3_01160.
LL-2,6-Diaminoheptanedioate <=> meso-2,6-Diaminoheptanedioate (R02735, EC 5.1.1.7). Catalysed by diaminopimelate epimerase: CTW3_02360.
2,3,4,5-Tetrahydrodipicolinate <=> (2S,4S)-4-Hydroxy-2,3,4,5-tetrahydrodipicolinate. 2,3,4,5-Tetrahydrodipicolinate + NAD+ + H2O <=> (2S,4S)-4-Hydroxy-2,3,4,5-tetrahydrodipicolinate + NADH + H+ (R04198, EC 1.17.1.8). Catalysed by 4-hydroxy-tetrahydrodipicolinate reductase: CTW3_01995.
2,3,4,5-Tetrahydrodipicolinate <=> (2S,4S)-4-Hydroxy-2,3,4,5-tetrahydrodipicolinate. 2,3,4,5-Tetrahydrodipicolinate + NADP+ + H2O <=> (2S,4S)-4-Hydroxy-2,3,4,5-tetrahydrodipicolinate + NADPH + H+ (R04199, EC 1.17.1.8). Catalysed by 4-hydroxy-tetrahydrodipicolinate reductase: CTW3_01995.

Modules complete in this genome
Pentose phosphate pathway (Pentose phosphate cycle) (M00004)
Pentose phosphate pathway, oxidative phase, glucose-6P => ribulose-5P (M00006)
Pentose phosphate pathway, non-oxidative phase, fructose-6P => ribose-5P (M00007)
